Roseibacterium-elongatum (paromita98/RECONSTRUCTION-OF-GENOME-SCALE-METABOLIC-MODEL): parathion degradation
Organism: Roseicyclus elongatus
3 reactions.

reaction | equation | compartment | EC | gene rule | PMID
rxn03721_c0: rxn03721 | H2O + DNTP <=> H+ + PNP + DETP | cytosol | 3.1.8.1 | - | -
rxn03837_c0: rxn03837 | H2O + Paraoxon <=> H+ + PNP + Diethylphosphoric acid | cytosol | 3.1.8.1 | - | -
rxn11584_c0: rxn11584 | H2O + Aryl dialkyl phosphate <=> H+ + Phenol + Dialkyl phosphate | cytosol | 3.1.8.1 | - | -